One subsystem of Model Exported from COBRA Toolbox (sysbiolux/ISB705MetabolicNetworkModeling), a genome-scale metabolic model of Arabidopsis thaliana: 4 reactions and 4 genes.

1. threonine aldolase family protein, EC 4.1.3.39
   Acetaldehyde + Pyruvate_c <=> 4-Hydroxy-2-oxopentanoate  (unknownCompartment3)

2. fumarylacetoacetase, putative, EC 3.7.1.2
   Acetoacetate + Fumarate <=> 4-Fumarylacetoacetate + H2O_c  (unknownCompartment3)
   Genes: AT1G12050

3. NIT2 (NITRILASE 2), EC 3.5.5.1
   2 H2O_c + Phenylacetonitrile => NH3_c + Phenylacetic acid  (unknownCompartment3)
   Genes: NIT2 or NIT3 or NIT4

4. homogentisate 1,2-dioxygenase, EC 1.13.11.5
   Homogentisate + Oxygen_c => 4-Maleylacetoacetate  (unknownCompartment3)

Subsystem: Styrene degradation